2-Oxocarboxylic acid metabolism - Haloquadratum walsbyi C23
KEGG pathway hwc01210
Organism: Haloquadratum walsbyi C23 (Prokaryotes > Archaea > Methanobacteriota > Haloquadratum)
The steps and any description are KEGG's general ones. This genome's genes are matched to them by orthology.
Class: Pathway map

Valine/isoleucine biosynthesis, pyruvate => valine / 2-oxobutanoate => isoleucine (module M00019, complete in this genome)
Step 1: Pyruvate => (S)-2-Acetolactate. (S)-2-Acetolactate + CO2 <=> 2 Pyruvate (R00226, EC 2.2.1.6). Catalysed by acetolactate synthase I/II/III large subunit: ilvB (Hqrw_3053); acetolactate synthase I/III small subunit: ilvN (Hqrw_3054).
Step 2: (S)-2-Acetolactate <=> 3-Hydroxy-3-methyl-2-oxobutanoic acid (R05071, EC 1.1.1.86). Catalysed by ketol-acid reductoisomerase: ilvC (Hqrw_3055).
Step 3: 3-Hydroxy-3-methyl-2-oxobutanoic acid => (R)-2,3-Dihydroxy-3-methylbutanoate. (R)-2,3-Dihydroxy-3-methylbutanoate + NADP+ <=> 3-Hydroxy-3-methyl-2-oxobutanoic acid + NADPH + H+ (R04440, EC 1.1.1.86). Catalysed by ketol-acid reductoisomerase: ilvC.
Alternative to steps 2-3: (S)-2-Acetolactate => (R)-2,3-Dihydroxy-3-methylbutanoate. (R)-2,3-Dihydroxy-3-methylbutanoate + NADP+ <=> (S)-2-Acetolactate + NADPH + H+ (R04439, EC 1.1.1.86). Catalysed by ketol-acid reductoisomerase: ilvC.
Step 4: (R)-2,3-Dihydroxy-3-methylbutanoate => 3-Methyl-2-oxobutanoic acid. (R)-2,3-Dihydroxy-3-methylbutanoate <=> 3-Methyl-2-oxobutanoic acid + H2O (R04441, EC 4.2.1.9). Catalysed by dihydroxy-acid dehydratase: ilvD (Hqrw_3538).
Step 5: 3-Methyl-2-oxobutanoic acid <=> L-Valine. L-Valine + 2-Oxoglutarate <=> 3-Methyl-2-oxobutanoic acid + L-Glutamate (R01214, EC 2.6.1.42). Catalysed by branched-chain amino acid aminotransferase: pabC (Hqrw_1276), ilvE (Hqrw_3795).
Step 6: New starting compound: 2-Oxobutanoate => (S)-2-Aceto-2-hydroxybutanoate. Pyruvate + 2-Oxobutanoate <=> (S)-2-Aceto-2-hydroxybutanoate + CO2 (R08648, EC 2.2.1.6). Catalysed by acetolactate synthase I/II/III large subunit: ilvB; acetolactate synthase I/III small subunit: ilvN.
Step 7: (S)-2-Aceto-2-hydroxybutanoate <=> (R)-3-Hydroxy-3-methyl-2-oxopentanoate (R05069, EC 1.1.1.86). Catalysed by ketol-acid reductoisomerase: ilvC.
Step 8: (R)-3-Hydroxy-3-methyl-2-oxopentanoate => (R)-2,3-Dihydroxy-3-methylpentanoate. (R)-2,3-Dihydroxy-3-methylpentanoate + NADP+ <=> (R)-3-Hydroxy-3-methyl-2-oxopentanoate + NADPH + H+ (R05068, EC 1.1.1.86). Catalysed by ketol-acid reductoisomerase: ilvC.
Step 9: (R)-2,3-Dihydroxy-3-methylpentanoate => (S)-3-Methyl-2-oxopentanoic acid. (R)-2,3-Dihydroxy-3-methylpentanoate <=> (S)-3-Methyl-2-oxopentanoic acid + H2O (R05070, EC 4.2.1.9). Catalysed by dihydroxy-acid dehydratase: ilvD.
Step 10: (S)-3-Methyl-2-oxopentanoic acid <=> L-Isoleucine. L-Isoleucine + 2-Oxoglutarate <=> (S)-3-Methyl-2-oxopentanoic acid + L-Glutamate (R02199, EC 2.6.1.42). Catalysed by branched-chain amino acid aminotransferase: pabC, ilvE.

Citrate cycle, first carbon oxidation, oxaloacetate => 2-oxoglutarate (module M00010, complete in this genome)
Step 1: Oxaloacetate + Acetyl-CoA => Citrate. Citrate + CoA <=> Acetyl-CoA + H2O + Oxaloacetate (R00351, EC 2.3.3.1, 2.3.3.5). Catalysed by citrate synthase: citZ (Hqrw_1411).
Step 2: Citrate => Isocitrate. Citrate <=> cis-Aconitate + H2O (R01325, EC 4.2.1.3). Catalysed by aconitate hydratase: citB (Hqrw_3652). Then: Isocitrate <=> cis-Aconitate + H2O (R01900, EC 4.2.1.3). Catalysed by aconitate hydratase: citB. Alternatively: Citrate <=> Isocitrate (R01324, EC 4.2.1.3). Catalysed by aconitate hydratase: citB.
Step 3: Isocitrate => 2-Oxoglutarate. Isocitrate + NADP+ <=> Oxalosuccinate + NADPH + H+ (R01899, EC 1.1.1.42). Catalysed by isocitrate dehydrogenase: icd (Hqrw_3774). Then: Oxalosuccinate <=> 2-Oxoglutarate + CO2 (R00268, EC 1.1.1.42). Catalysed by isocitrate dehydrogenase: icd. Alternatively: Isocitrate + NADP+ <=> 2-Oxoglutarate + CO2 + NADPH + H+ (R00267, EC 1.1.1.42). Catalysed by isocitrate dehydrogenase: icd.

Ornithine biosynthesis, mediated by LysW, glutamate => ornithine (module M00763, complete in this genome)
Step 1: L-Glutamate => LysW-L-glutamate. L-Glutamate + alpha-Aminoadipate carrier protein LysW + ATP <=> LysW-L-glutamate + ADP + Orthophosphate (R10929, EC 6.3.2.60). Catalysed by glutamate---[amino group carrier protein] ligase: argX (Hqrw_4129).
Step 2: LysW-L-glutamate => LysW-L-glutamyl 5-phosphate. LysW-L-glutamate + ATP <=> LysW-L-glutamyl 5-phosphate + ADP (R10930, EC 2.7.2.19). Catalysed by [amino group carrier protein]-L-2-aminoadipate/L-glutamate 6-kinase: argB (Hqrw_4131).
Step 3: LysW-L-glutamyl 5-phosphate => LysW-L-glutamate 5-semialdehyde. LysW-L-glutamyl 5-phosphate + NADPH + H+ <=> LysW-L-glutamate 5-semialdehyde + NADP+ + Orthophosphate (R10931, EC 1.2.1.106). Catalysed by [amino group carrier protein]-6-phospho-L-2-aminoadipate/5-phospho-L-glutamate reductase: argC (Hqrw_4130).
Step 4: LysW-L-glutamate 5-semialdehyde => LysW-L-ornithine. LysW-L-glutamate 5-semialdehyde + L-Glutamate <=> LysW-L-ornithine + 2-Oxoglutarate (R10932, EC 2.6.1.-). Catalysed by [amino-group carrier protein]-gamma-(L-lysyl/L-ornithyl)-L-glutamate aminotransferase: argD (Hqrw_4132).
Step 5: LysW-L-ornithine => L-Ornithine. LysW-L-ornithine + H2O <=> L-Ornithine + alpha-Aminoadipate carrier protein LysW (R10933, EC 3.5.1.132). Catalysed by [amino group carrier protein]-lysine/ornithine hydrolase: argE2 (Hqrw_4133).

Isoleucine biosynthesis, pyruvate => 2-oxobutanoate (module M00535, complete in this genome)
Step 1: Pyruvate => (R)-2-Methylmalate. Acetyl-CoA + Pyruvate + H2O <=> (R)-2-Methylmalate + CoA (R07399, EC 2.3.3.21). Catalysed by (R)-citramalate synthase: leuA2 (Hqrw_1326).
Step 2: (R)-2-Methylmalate => 2-Methylmaleate. (R)-2-Methylmalate <=> 2-Methylmaleate + H2O (R03896, EC 4.2.1.35). Catalysed by 3-isopropylmalate/(R)-2-methylmalate dehydratase large subunit: leuC (Hqrw_3056); 3-isopropylmalate/(R)-2-methylmalate dehydratase small subunit: leuD (Hqrw_3057).
Step 3: 2-Methylmaleate => D-erythro-3-Methylmalate. 2-Methylmaleate + H2O <=> D-erythro-3-Methylmalate (R03898, EC 4.2.1.35). Catalysed by 3-isopropylmalate/(R)-2-methylmalate dehydratase large subunit: leuC; 3-isopropylmalate/(R)-2-methylmalate dehydratase small subunit: leuD.
Step 4: D-erythro-3-Methylmalate => 2-Oxobutanoate. 2-Oxobutanoate + CO2 + NADH + H+ <=> D-erythro-3-Methylmalate + NAD+ (R00994, EC 1.1.1.85). Catalysed by 3-isopropylmalate dehydrogenase: leuB (Hqrw_3058).

Leucine biosynthesis, 2-oxoisovalerate => 2-oxoisocaproate (module M00432, complete in this genome)
Step 1: 3-Methyl-2-oxobutanoic acid + Acetyl-CoA => alpha-Isopropylmalate. alpha-Isopropylmalate + CoA <=> Acetyl-CoA + 3-Methyl-2-oxobutanoic acid + H2O (R01213, EC 2.3.3.13). Catalysed by 2-isopropylmalate synthase: leuA1 (Hqrw_3051).
Step 2: alpha-Isopropylmalate => (2R,3S)-3-Isopropylmalate. alpha-Isopropylmalate <=> 2-Isopropylmaleate + H2O (R03968, EC 4.2.1.33). Catalysed by 3-isopropylmalate/(R)-2-methylmalate dehydratase large subunit: leuC; 3-isopropylmalate/(R)-2-methylmalate dehydratase small subunit: leuD. Then: (2R,3S)-3-Isopropylmalate <=> 2-Isopropylmaleate + H2O (R04001, EC 4.2.1.33). Catalysed by 3-isopropylmalate/(R)-2-methylmalate dehydratase large subunit: leuC; 3-isopropylmalate/(R)-2-methylmalate dehydratase small subunit: leuD.
Step 3: (2R,3S)-3-Isopropylmalate => 4-Methyl-2-oxopentanoate. (2R,3S)-3-Isopropylmalate + NAD+ <=> (2S)-2-Isopropyl-3-oxosuccinate + NADH + H+ (R04426, EC 1.1.1.85). Catalysed by 3-isopropylmalate dehydrogenase: leuB. Then: 4-Methyl-2-oxopentanoate + CO2 <=> (2S)-2-Isopropyl-3-oxosuccinate (R01652). Non-enzymatic.

Lysine biosynthesis, mediated by LysW, 2-aminoadipate => lysine (module M00031, partly present)
Step 1: L-2-Aminoadipate => LysW-gamma-L-alpha-aminoadipate. Reaction R09775. No gene is listed for this step.
Step 2: LysW-gamma-L-alpha-aminoadipate => LysW-gamma-L-alpha-aminoadipyl 6-phosphate. LysW-gamma-L-alpha-aminoadipate + ATP <=> LysW-gamma-L-alpha-aminoadipyl 6-phosphate + ADP (R09776, EC 2.7.2.17). Catalysed by [amino group carrier protein]-L-2-aminoadipate/L-glutamate 6-kinase: argB.
Step 3: LysW-gamma-L-alpha-aminoadipyl 6-phosphate => LysW-gamma-L-alpha-aminoadipate 6-semialdehyde. LysW-gamma-L-alpha-aminoadipyl 6-phosphate + NADPH + H+ <=> LysW-gamma-L-alpha-aminoadipate 6-semialdehyde + NADP+ + Orthophosphate (R09777, EC 1.2.1.103). Catalysed by [amino group carrier protein]-6-phospho-L-2-aminoadipate/5-phospho-L-glutamate reductase: argC.
Step 4: LysW-gamma-L-alpha-aminoadipate 6-semialdehyde => LysW-gamma-L-lysine. LysW-gamma-L-alpha-aminoadipate 6-semialdehyde + L-Glutamate <=> LysW-gamma-L-lysine + 2-Oxoglutarate (R09778, EC 2.6.1.118). Catalysed by [amino-group carrier protein]-gamma-(L-lysyl/L-ornithyl)-L-glutamate aminotransferase: argD.
Step 5: LysW-gamma-L-lysine => L-Lysine. LysW-gamma-L-lysine + H2O <=> L-Lysine + alpha-Aminoadipate carrier protein LysW (R09779, EC 3.5.1.130). Catalysed by [amino group carrier protein]-lysine/ornithine hydrolase: argE2.

Further reactions
N-Acetylornithine => L-Ornithine. N-Acetylornithine + H2O <=> Acetate + L-Ornithine (R00669, EC 3.5.1.16). Catalysed by acetylornithine deacetylase: Hqrw_1429.
L-Aspartate => 4-Phospho-L-aspartate. ATP + L-Aspartate <=> ADP + 4-Phospho-L-aspartate (R00480, EC 2.7.2.4). Catalysed by aspartate kinase: lysC (Hqrw_1005).
4-Phospho-L-aspartate => L-Aspartate 4-semialdehyde. L-Aspartate 4-semialdehyde + Orthophosphate + NADP+ <=> 4-Phospho-L-aspartate + NADPH + H+ (R02291, EC 1.2.1.11). Catalysed by aspartate-semialdehyde dehydrogenase: asd (Hqrw_3307).
Links 2-Oxoglutarate + L-Phenylalanine and L-Glutamate + Phenylpyruvate. L-Phenylalanine + 2-Oxoglutarate <=> Phenylpyruvate + L-Glutamate (R00694, EC 2.6.1.1). Catalysed by aspartate aminotransferase: aspC1 (Hqrw_1265), aspC2 (Hqrw_1746), aspC4 (Hqrw_2955).
Links 2-Oxoglutarate + L-Tyrosine and L-Glutamate + 3-(4-Hydroxyphenyl)pyruvate. L-Tyrosine + 2-Oxoglutarate <=> 3-(4-Hydroxyphenyl)pyruvate + L-Glutamate (R00734, EC 2.6.1.1). Catalysed by aspartate aminotransferase: aspC1, aspC2, aspC4.
2-Oxoglutarate => Succinyl-CoA. 2 Reduced ferredoxin + Succinyl-CoA + CO2 + 2 H+ <=> 2 Oxidized ferredoxin + 2-Oxoglutarate + CoA (R01197, EC 1.2.7.11, 1.2.7.3). Catalysed by 2-oxoglutarate/2-oxoacid ferredoxin oxidoreductase subunit alpha: korA (Hqrw_1637); 2-oxoglutarate/2-oxoacid ferredoxin oxidoreductase subunit beta: korB (Hqrw_1636).
2-Oxoglutarate => Succinyl-CoA. 2-Oxoglutarate + CoA + NAD+ <=> Succinyl-CoA + CO2 + NADH + H+ (R08549, EC 1.2.1.105). Catalysed by dihydrolipoyl dehydrogenase: Hqrw_1115.
2-Oxoadipate => Glutaryl-CoA. 2-Oxoadipate + CoA + NAD+ <=> Glutaryl-CoA + CO2 + NADH + H+ (R01933, EC 1.2.1.-). Catalysed by dihydrolipoyl dehydrogenase: Hqrw_1115.
Pyruvate => Acetyl-CoA. Pyruvate + CoA + NAD+ <=> Acetyl-CoA + CO2 + NADH + H+ (R00209, EC 1.2.1.104). Catalysed by dihydrolipoyl dehydrogenase: Hqrw_1115.
Pyruvate => Acetyl-CoA. 2 Reduced ferredoxin + Acetyl-CoA + CO2 + 2 H+ <=> 2 Oxidized ferredoxin + Pyruvate + CoA (R01196, EC 1.2.7.1, 1.2.7.11). Catalysed by pyruvate ferredoxin oxidoreductase alpha subunit: porA (Hqrw_3880); pyruvate ferredoxin oxidoreductase beta subunit: porB (Hqrw_3879); 2-oxoglutarate/2-oxoacid ferredoxin oxidoreductase subunit alpha: korA; 2-oxoglutarate/2-oxoacid ferredoxin oxidoreductase subunit beta: korB.
3-Methyl-2-oxobutanoic acid => 2-Methylpropanoyl-CoA. 3-Methyl-2-oxobutanoic acid + CoA + NAD+ <=> 2-Methylpropanoyl-CoA + CO2 + NADH + H+ (R01210, EC 1.2.1.25). Catalysed by dihydrolipoyl dehydrogenase: Hqrw_1115.
2-Oxobutanoate => Propanoyl-CoA. 2 Oxidized ferredoxin + 2-Oxobutanoate + CoA <=> 2 Reduced ferredoxin + Propanoyl-CoA + CO2 + 2 H+ (R01199, EC 1.2.7.1). Catalysed by pyruvate ferredoxin oxidoreductase alpha subunit: porA; pyruvate ferredoxin oxidoreductase beta subunit: porB.
2-Oxobutanoate <=> (S)-2-Aminobutanoate. (S)-2-Aminobutanoate + 2-Oxoglutarate <=> 2-Oxobutanoate + L-Glutamate (R10991, EC 2.6.1.42). Catalysed by branched-chain amino acid aminotransferase: pabC, ilvE.
(S)-3-Methyl-2-oxopentanoic acid => (S)-2-Methylbutanoyl-CoA. (S)-3-Methyl-2-oxopentanoic acid + CoA + NAD+ <=> (S)-2-Methylbutanoyl-CoA + CO2 + NADH + H+ (R03171, EC 1.2.1.25). Catalysed by dihydrolipoyl dehydrogenase: Hqrw_1115.
Oxaloacetate <=> L-Aspartate. L-Aspartate + 2-Oxoglutarate <=> Oxaloacetate + L-Glutamate (R00355, EC 2.6.1.1). Catalysed by aspartate aminotransferase: aspC1, aspC2, aspC4.
alpha-Isopropylmalate => (2R,3S)-3-Isopropylmalate. (2R,3S)-3-Isopropylmalate <=> alpha-Isopropylmalate (R10170, EC 4.2.1.33). Catalysed by 3-isopropylmalate/(R)-2-methylmalate dehydratase large subunit: leuC; 3-isopropylmalate/(R)-2-methylmalate dehydratase small subunit: leuD.
(2R,3S)-3-Isopropylmalate => 4-Methyl-2-oxopentanoate. (2R,3S)-3-Isopropylmalate + NAD+ <=> 4-Methyl-2-oxopentanoate + CO2 + NADH + H+ (R10052, EC 1.1.1.85). Catalysed by 3-isopropylmalate dehydrogenase: leuB.
4-Methyl-2-oxopentanoate <=> L-Leucine. L-Leucine + 2-Oxoglutarate <=> 4-Methyl-2-oxopentanoate + L-Glutamate (R01090, EC 2.6.1.42). Catalysed by branched-chain amino acid aminotransferase: pabC, ilvE.
4-Methyl-2-oxopentanoate => 3-Methylbutanoyl-CoA. 4-Methyl-2-oxopentanoate + CoA + NAD+ <=> 3-Methylbutanoyl-CoA + CO2 + NADH + H+ (R01651, EC 1.2.1.25). Catalysed by dihydrolipoyl dehydrogenase: Hqrw_1115.
2-(2'-Methylthio)ethylmalic acid <=> 3-(2'-Methylthio)ethylmalic acid (R08620, EC 4.2.1.170). Catalysed by 3-isopropylmalate/(R)-2-methylmalate dehydratase large subunit: leuC.
Links 2-Oxo-5-methylthiopentanoic acid and Homomethionine. 2-Oxo-5-methylthiopentanoic acid + L-Amino acid <=> Homomethionine + 2-Oxo acid (R08622, EC 2.6.1.-). Catalysed by branched-chain amino acid aminotransferase: pabC, ilvE.
2-(3'-Methylthio)propylmalic acid <=> 3-(3'-Methylthio)propylmalic acid (R08624, EC 4.2.1.170). Catalysed by 3-isopropylmalate/(R)-2-methylmalate dehydratase large subunit: leuC.
Links 2-Oxo-6-methylthiohexanoic acid and Dihomomethionine. 2-Oxo-6-methylthiohexanoic acid + L-Amino acid <=> Dihomomethionine + 2-Oxo acid (R08626, EC 2.6.1.-). Catalysed by branched-chain amino acid aminotransferase: pabC, ilvE.
2-(4'-Methylthio)butylmalic acid <=> 3-(4'-Methylthio)butylmalic acid (R08628, EC 4.2.1.170). Catalysed by 3-isopropylmalate/(R)-2-methylmalate dehydratase large subunit: leuC.
2-(5'-Methylthio)pentylmalic acid <=> 3-(5'-Methylthio)pentylmalic acid (R08634, EC 4.2.1.170). Catalysed by 3-isopropylmalate/(R)-2-methylmalate dehydratase large subunit: leuC.
2-(6'-Methylthio)hexylmalic acid <=> 3-(6'-Methylthio)hexylmalic acid (R08641, EC 4.2.1.170). Catalysed by 3-isopropylmalate/(R)-2-methylmalate dehydratase large subunit: leuC.
2-(7'-Methylthio)heptylmalic acid <=> 3-(7'-Methylthio)heptylmalic acid (R08645, EC 4.2.1.170). Catalysed by 3-isopropylmalate/(R)-2-methylmalate dehydratase large subunit: leuC.

Modules complete in this genome
Valine/isoleucine biosynthesis, pyruvate => valine / 2-oxobutanoate => isoleucine (M00019)
Citrate cycle, first carbon oxidation, oxaloacetate => 2-oxoglutarate (M00010)
Citrate cycle, second carbon oxidation, 2-oxoglutarate => oxaloacetate (M00011)
Ornithine biosynthesis, mediated by LysW, glutamate => ornithine (M00763)
Isoleucine biosynthesis, pyruvate => 2-oxobutanoate (M00535)
Leucine biosynthesis, 2-oxoisovalerate => 2-oxoisocaproate (M00432)
